# Biosynthesis of type II polyketide backbone - Streptomyces sp. BRB040
KEGG pathway stbr01056
Organism: Streptomyces sp. BRB040 (Prokaryotes > Bacteria > Actinomycetota > Streptomyces)
The steps and any description are KEGG's general ones. This genome's genes are matched to them by orthology.
Only part of this genome's gene assignments is listed here.
Class: Metabolism > Metabolism of terpenoids and polyketides

[Reactions]
- 7,9,12-Octaketide intermediate 1 => 7,9,12-Octaketide intermediate 2. 7,9,12-Octaketide intermediate 1 + NADPH + H+ <=> 7,9,12-Octaketide intermediate 2 + NADP+ (R09262, EC 1.1.1.-). Catalysed by ketoreductase: fabG (ABDE16_10425).
- 7,9,12-Octaketide intermediate 2 => 7,9,12-Octaketide intermediate 3. 7,9,12-Octaketide intermediate 2 <=> 7,9,12-Octaketide intermediate 3 + 2 H2O (R09265, EC 4.2.1.-). Catalysed by aromatase: ABDE16_10420.
- 18-Carbamoyl-3,5,7,9,11,13,15,17-octaoxooctadecanoyl-[acp] => C-9 Reduced nonaketamide. 18-Carbamoyl-3,5,7,9,11,13,15,17-octaoxooctadecanoyl-[acp] + NADPH + H+ <=> C-9 Reduced nonaketamide + NADP+ (R06642, EC 1.1.1.-). Catalysed by ketoreductase: fabG.
- 7,9,12-Decaketide intermediate 1 => 7,9,12-Decaketide intermediate 2. 7,9,12-Decaketide intermediate 1 + NADPH + H+ <=> 7,9,12-Decaketide intermediate 2 + NADP+ (R09263, EC 1.1.1.-). Catalysed by ketoreductase: fabG.
- Links 7,9,12-Decaketide intermediate 4 and 7,9,12-Decaketide intermediate 5. 7,9,12-Decaketide intermediate 4 + NADPH + H+ <=> 7,9,12-Decaketide intermediate 5 + NADP+ (R09264, EC 1.1.1.-). Catalysed by ketoreductase: fabG.
